A KEGG organism pathway
Organism: Psychrobacillus sp. INOP01 (Prokaryotes > Bacteria > Bacilli > Psychrobacillus)
The steps and any description are KEGG's general ones. This genome's genes are matched to them by orthology.

## Reactions
* Gangliotriaosylceramide-II3 sulfate => Lactosylceramide sulfate. Gangliotriaosylceramide-II3 sulfate + H2O <=> Lactosylceramide sulfate + N-Acetyl-D-galactosamine (R12963, EC 3.2.1.52). Catalysed by hexosaminidase: KD050_12505.
* Globoside => alpha-D-Galactosyl-(1->4)-beta-D-galactosyl-(1->4)-beta-D-glucosyl-(1<->1)-ceramide. alpha-D-Galactosyl-(1->4)-beta-D-galactosyl-(1->4)-beta-D-glucosyl-(1<->1)-ceramide + N-Acetyl-D-galactosamine <=> Globoside + H2O (R04184, EC 3.2.1.52). Catalysed by hexosaminidase: KD050_12505.
* N-Acetyl-D-galactosaminyl-(N-acetylneuraminyl)-D-galactosyl-D-glucosylceramide => GM3. N-Acetyl-D-galactosaminyl-(N-acetylneuraminyl)-D-galactosyl-D-glucosylceramide + H2O <=> GM3 + N-Acetyl-D-galactosamine (R04586, EC 3.2.1.52). Catalysed by hexosaminidase: KD050_12505.
* GA2 => Lactosylceramide. GA2 + H2O <=> Lactosylceramide + N-Acetyl-D-galactosamine (R03492, EC 3.2.1.52). Catalysed by hexosaminidase: KD050_12505.

This pathway is Sphingolipid metabolism - Psychrobacillus sp. INOP01.
KEGG pathway psyb00600
Class: Metabolism > Lipid metabolism
